# Pentose phosphate pathway - Arthrobacter sp. MN05-02
KEGG pathway artm00030
Organism: Arthrobacter sp. MN05-02 (Prokaryotes > Bacteria > Actinomycetota > Arthrobacter)
The steps and any description are KEGG's general ones. This genome's genes are matched to them by orthology.
Only part of this genome's gene assignments is listed here.
Class: Metabolism > Carbohydrate metabolism

[Pentose phosphate pathway, oxidative phase, glucose-6P => ribulose-5P (module M00006, complete in this genome)]
Step 1: beta-D-Glucose 6-phosphate => D-Glucono-1,5-lactone 6-phosphate. beta-D-Glucose 6-phosphate + NADP+ <=> D-Glucono-1,5-lactone 6-phosphate + NADPH + H+ (R02736, EC 1.1.1.363, 1.1.1.49). Catalysed by glucose-6-phosphate 1-dehydrogenase: zwf (MN0502_19250). Alternatively: beta-D-Glucose 6-phosphate + NAD+ <=> D-Glucono-1,5-lactone 6-phosphate + NADH + H+ (R10907, EC 1.1.1.363). Catalysed by glucose-6-phosphate 1-dehydrogenase: zwf.
Step 2: D-Glucono-1,5-lactone 6-phosphate => 6-Phospho-D-gluconate. D-Glucono-1,5-lactone 6-phosphate + H2O <=> 6-Phospho-D-gluconate (R02035, EC 3.1.1.31). Catalysed by 6-phosphogluconolactonase: pgl (MN0502_16160).
Step 3: 6-Phospho-D-gluconate => D-Ribulose 5-phosphate. 6-Phospho-D-gluconate + NADP+ <=> D-Ribulose 5-phosphate + CO2 + NADPH + H+ (R01528, EC 1.1.1.44). Catalysed by 6-phosphogluconate dehydrogenase: MN0502_18910. Alternatively: 6-Phospho-D-gluconate + NAD+ <=> D-Ribulose 5-phosphate + CO2 + NADH + H+ (R10221, EC 1.1.1.343). Catalysed by 6-phosphogluconate dehydrogenase: MN0502_18910.

[Pentose phosphate pathway (Pentose phosphate cycle) (module M00004, partly present)]
Step 1: beta-D-Glucose 6-phosphate => D-Glucono-1,5-lactone 6-phosphate. Reaction R02736 (zwf), as in step 1 of module M00006. Alternatively: Reaction R10907 (zwf), as in step 1 of module M00006.
Step 2: D-Glucono-1,5-lactone 6-phosphate => 6-Phospho-D-gluconate. Reaction R02035 (pgl), as in step 2 of module M00006.
Step 3: 6-Phospho-D-gluconate => D-Ribulose 5-phosphate. Reaction R01528 (MN0502_18910), as in step 3 of module M00006. Alternatively: Reaction R10221 (MN0502_18910), as in step 3 of module M00006.
Step 4: D-Ribulose 5-phosphate <=> D-Xylulose 5-phosphate (R01529, EC 5.1.3.1). Catalysed by ribulose-phosphate 3-epimerase: rpe (MN0502_18280).
Step 5: From the product of step 3: D-Ribulose 5-phosphate <=> D-Ribose 5-phosphate. Reaction R01056.
Step 6: D-Ribose 5-phosphate + D-Xylulose 5-phosphate <=> Sedoheptulose 7-phosphate + D-Glyceraldehyde 3-phosphate. Reaction R01641.
Step 7: Sedoheptulose 7-phosphate + D-Glyceraldehyde 3-phosphate <=> D-Erythrose 4-phosphate + D-Fructose 6-phosphate (R08575, EC 2.2.1.2). Catalysed by transaldolase: talA (MN0502_16220).
Step 8: D-Erythrose 4-phosphate + D-Xylulose 5-phosphate <=> D-Fructose 6-phosphate + D-Glyceraldehyde 3-phosphate. Reaction R01067.
Step 9: D-Fructose 6-phosphate <=> alpha-D-Glucose 6-phosphate. alpha-D-Glucose 6-phosphate <=> D-Fructose 6-phosphate (R13199, EC 5.3.1.9). Catalysed by glucose-6-phosphate isomerase: pgi (MN0502_16210).
Step 10: alpha-D-Glucose 6-phosphate <=> beta-D-Glucose 6-phosphate (R02739, EC 5.3.1.9). Catalysed by glucose-6-phosphate isomerase: pgi.

[Formaldehyde assimilation, ribulose monophosphate pathway (module M00345, partly present)]
Step 1: D-Ribulose 5-phosphate + Formaldehyde <=> D-arabino-Hex-3-ulose 6-phosphate. Reaction R05338.
Step 2: D-arabino-Hex-3-ulose 6-phosphate <=> D-Fructose 6-phosphate. Reaction R05339.
Step 3: D-Fructose 6-phosphate => D-Fructose 1,6-bisphosphate. ATP + D-Fructose 6-phosphate <=> ADP + D-Fructose 1,6-bisphosphate (R00756, EC 2.7.1.11). Catalysed by ATP-dependent phosphofructokinase / diphosphate-dependent phosphofructokinase: pfkA (MN0502_25680).
Step 4: D-Fructose 1,6-bisphosphate <=> D-Glyceraldehyde 3-phosphate. D-Fructose 1,6-bisphosphate <=> Glycerone phosphate + D-Glyceraldehyde 3-phosphate (R01068, EC 4.1.2.13). Catalysed by fructose-bisphosphate aldolase, class II: fba (MN0502_03680), fbaA (MN0502_07590).

[Further reactions]
- D-Ribose 5-phosphate <=> 5-Phospho-alpha-D-ribose 1-diphosphate. ATP + D-Ribose 5-phosphate <=> AMP + 5-Phospho-alpha-D-ribose 1-diphosphate (R01049, EC 2.7.6.1). Catalysed by ribose-phosphate pyrophosphokinase: prs (MN0502_10070).
- D-Xylulose 5-phosphate => D-Glyceraldehyde 3-phosphate. D-Xylulose 5-phosphate + Orthophosphate <=> Acetyl phosphate + D-Glyceraldehyde 3-phosphate + H2O (R01621, EC 4.1.2.9). Catalysed by xylulose-5-phosphate/fructose-6-phosphate phosphoketolase: xfp (MN0502_00440).
- D-Fructose 6-phosphate <=> D-Fructose 1,6-bisphosphate. Diphosphate + D-Fructose 6-phosphate <=> Orthophosphate + D-Fructose 1,6-bisphosphate (R00764, EC 2.7.1.90). Catalysed by ATP-dependent phosphofructokinase / diphosphate-dependent phosphofructokinase: pfkA.
- alpha-D-Glucose 6-phosphate <=> beta-D-Fructose 6-phosphate (R02740, EC 5.3.1.9). Catalysed by glucose-6-phosphate isomerase: pgi.
- D-Gluconic acid => 6-Phospho-D-gluconate. ATP + D-Gluconic acid <=> ADP + 6-Phospho-D-gluconate (R01737, EC 2.7.1.12). Catalysed by gluconokinase: gntK (MN0502_32730).
- D-Ribose <=> D-Ribose 5-phosphate. ATP + D-Ribose <=> ADP + D-Ribose 5-phosphate (R01051, EC 2.7.1.15). Catalysed by ribokinase: MN0502_04180.
- 2-Deoxy-D-ribose 5-phosphate <=> D-Glyceraldehyde 3-phosphate. 2-Deoxy-D-ribose 5-phosphate <=> D-Glyceraldehyde 3-phosphate + Acetaldehyde (R01066, EC 4.1.2.4). Catalysed by deoxyribose-phosphate aldolase: deoC (MN0502_10420).
- Deoxyribose <=> 2-Deoxy-D-ribose 5-phosphate. 2-Deoxy-D-ribose 5-phosphate + ADP <=> Deoxyribose + ATP (R02750, EC 2.7.1.15). Catalysed by ribokinase: MN0502_04180.

[Modules complete in this genome]
- PRPP biosynthesis, ribose-5P => PRPP (M00005)
- Pentose phosphate pathway, oxidative phase, glucose-6P => ribulose-5P (M00006)
- Pentose phosphate pathway, non-oxidative phase, fructose-6P => ribose-5P (M00007)
